AGORA 1.03 Eikenella corrodens ATCC 23834: Tetrahydrobiopterin metabolism
Organism: Eikenella corrodens ATCC 23834
3 reactions and 3 genes.

1. 6, 7-Dihydropteridine Reductase, EC 1.5.1.34
   6,7-dihydrobiopterin + proton + Nicotinamide adenine dinucleotide - reduced → Nicotinamide adenine dinucleotide + 5,6,7,8-tetrahydrobiopterin  (cytosol)
   Genes: g.2194.peg.35 or g.2194.peg.1745

2. GTP Cyclohydrolase I, EC 3.5.4.16
   GTP + Water → 7,8-dihydroneopterin 3-triphosphate(4-) + Formate + proton  (cytosol)
   Genes: 546274.4.peg.525

3. NADPH:6, 7-Dihydropteridine Oxidoreductase Ec:1.5.1.34
   6,7-dihydrobiopterin + proton + Nicotinamide adenine dinucleotide phosphate - reduced → Nicotinamide adenine dinucleotide phosphate + 5,6,7,8-tetrahydrobiopterin  (cytosol)
   Genes: g.2194.peg.35 or g.2194.peg.1745

Genes: g.2194.peg.35, g.2194.peg.1745, 546274.4.peg.525